A KEGG organism pathway
Organism: Sphingobium sp. CAP-1 (Prokaryotes > Bacteria > Alphaproteobacteria > Sphingobium)
Genes are placed on KEGG's reference pathway by orthology. The organism may not use every step.
Only part of this genome's gene assignments is listed here.

[Reaction sequence 1 (genes listed for only part of it)]
1) D-Fructose 6-phosphate + D-Glyceraldehyde 3-phosphate <=> D-Erythrose 4-phosphate + D-Xylulose 5-phosphate (R01067, EC 2.2.1.1). Catalysed by transketolase: tkt (GL174_04050).
2) D-Erythrose 4-phosphate + D-Fructose 6-phosphate <=> Sedoheptulose 7-phosphate + D-Glyceraldehyde 3-phosphate. Sedoheptulose 7-phosphate + D-Glyceraldehyde 3-phosphate <=> D-Erythrose 4-phosphate + D-Fructose 6-phosphate (R08575, EC 2.2.1.2). Catalysed by transaldolase: fsa (GL174_07780).
3) Sedoheptulose 7-phosphate + D-Glyceraldehyde 3-phosphate <=> D-Ribose 5-phosphate + D-Xylulose 5-phosphate (R01641, EC 2.2.1.1). Catalysed by transketolase: tkt.
4) D-Xylulose 5-phosphate <=> D-Ribulose 5-phosphate. Reaction R01529.
5) D-Ribulose 5-phosphate <=> D-Ribose 5-phosphate. D-Ribose 5-phosphate <=> D-Ribulose 5-phosphate (R01056, EC 5.3.1.6). Catalysed by ribose 5-phosphate isomerase B: rpiB (GL174_04150).

[Reaction sequence 2 (genes listed for only part of it)]
1) beta-D-Glucose 6-phosphate <=> D-Glucono-1,5-lactone 6-phosphate. beta-D-Glucose 6-phosphate + NADP+ <=> D-Glucono-1,5-lactone 6-phosphate + NADPH + H+ (R02736, EC 1.1.1.363, 1.1.1.49). Catalysed by glucose-6-phosphate 1-dehydrogenase: zwf (GL174_06390).
2) D-Glucono-1,5-lactone 6-phosphate <=> 6-Phospho-D-gluconate. D-Glucono-1,5-lactone 6-phosphate + H2O <=> 6-Phospho-D-gluconate (R02035, EC 3.1.1.31). Catalysed by 6-phosphogluconolactonase: pgl (GL174_06350).
3) 6-Phospho-D-gluconate <=> 2-Dehydro-3-deoxy-6-phospho-D-gluconate. Reaction R02036.
4) 2-Dehydro-3-deoxy-6-phospho-D-gluconate <=> D-Glyceraldehyde 3-phosphate + Pyruvate (R05605, EC 4.1.2.14). Catalysed by 2-dehydro-3-deoxyphosphogluconate aldolase / (4S)-4-hydroxy-2-oxoglutarate aldolase: eda (GL174_06405).

[Reaction sequence 3 (genes listed for only part of it)]
1) Catechol <=> cis,cis-Muconate. Reaction R00817.
2) cis,cis-Muconate <=> (S)-5-Oxo-2,5-dihydrofuran-2-acetate (R06989, EC 5.5.1.1). Catalysed by muconate cycloisomerase: GL174_03540.
3) (S)-5-Oxo-2,5-dihydrofuran-2-acetate <=> 2-Oxo-2,3-dihydrofuran-5-acetate (R06990, EC 5.3.3.4). Catalysed by muconolactone D-isomerase: catC (GL174_03545).
4) 2-Oxo-2,3-dihydrofuran-5-acetate <=> 3-Oxoadipate. 2-Oxo-2,3-dihydrofuran-5-acetate + H2O <=> 3-Oxoadipate (R02991, EC 3.1.1.24). Catalysed by 3-oxoadipate enol-lactonase: pcaD (GL174_03585); 3-oxoadipate enol-lactonase / 4-carboxymuconolactone decarboxylase: pcaD (GL174_01200).

[Reaction sequence 4 (genes listed for only part of it)]
1) Sulfate <=> Adenylyl sulfate. ATP + Sulfate <=> Diphosphate + Adenylyl sulfate (R00529, EC 2.7.7.4). Catalysed by bifunctional enzyme CysN/CysC: cysN (GL174_15900); sulfate adenylyltransferase subunit 2: cysD (GL174_15895).
2) Adenylyl sulfate <=> 3'-Phosphoadenylyl sulfate. ATP + Adenylyl sulfate <=> ADP + 3'-Phosphoadenylyl sulfate (R00509, EC 2.7.1.25). Catalysed by bifunctional enzyme CysN/CysC: cysN.
3) 3'-Phosphoadenylyl sulfate <=> Sulfite. Reaction R02021.
4) Sulfite <=> Hydrogen sulfide. Reaction R00858 or R00859.

[Reaction sequence 5 (genes listed for only part of it)]
1) Nitrate <=> Nitrite. Reaction R00791 or R00794 or R00796 or R00798.
2) Nitrite <=> Ammonia. Ammonia + 3 NAD+ + 2 H2O <=> Nitrite + 3 NADH + 3 H+ (R00787, EC 1.7.1.4). Catalysed by nitrite reductase [NAD(P)H] small subunit: nirD (GL174_08515); nitrite reductase [NAD(P)H] large subunit: GL174_08520. Alternatively: Ammonia + 3 NADP+ + 2 H2O <=> Nitrite + 3 NADPH + 3 H+ (R00789, EC 1.7.1.4). Catalysed by nitrite reductase [NAD(P)H] small subunit: nirD; nitrite reductase [NAD(P)H] large subunit: GL174_08520.

[Reaction sequence 6 (genes listed for only part of it)]
1) CO2 + D-Ribulose 1,5-bisphosphate <=> 3-Phospho-D-glycerate. Reaction R00024.
2) 3-Phospho-D-glycerate <=> 3-Phospho-D-glyceroyl phosphate. ATP + 3-Phospho-D-glycerate <=> ADP + 3-Phospho-D-glyceroyl phosphate (R01512, EC 2.7.2.3). Catalysed by phosphoglycerate kinase: pgk (GL174_04060).
3) 3-Phospho-D-glyceroyl phosphate <=> D-Glyceraldehyde 3-phosphate. D-Glyceraldehyde 3-phosphate + Orthophosphate + NAD+ <=> 3-Phospho-D-glyceroyl phosphate + NADH + H+ (R01061, EC 1.2.1.12). Catalysed by glyceraldehyde 3-phosphate dehydrogenase (phosphorylating): gap (GL174_04055).
4) D-Glyceraldehyde 3-phosphate <=> Glycerone phosphate. Reaction R01015.
5) D-Glyceraldehyde 3-phosphate + Glycerone phosphate <=> D-Fructose 1,6-bisphosphate. Reaction R01068.
6) D-Fructose 1,6-bisphosphate <=> D-Fructose 6-phosphate. D-Fructose 1,6-bisphosphate + H2O <=> D-Fructose 6-phosphate + Orthophosphate (R00762, EC 3.1.3.11). Catalysed by fructose-1,6-bisphosphatase II / sedoheptulose-1,7-bisphosphatase: glpX (GL174_09875).
7) D-Fructose 6-phosphate + D-Glyceraldehyde 3-phosphate <=> D-Erythrose 4-phosphate + D-Xylulose 5-phosphate. Reaction R01067 (tkt), as in step 1 of reaction sequence 1.
8) D-Erythrose 4-phosphate + Glycerone phosphate <=> Sedoheptulose 1,7-bisphosphate. Reaction R01829.
9) From the product of step 7: D-Erythrose 4-phosphate + D-Fructose 6-phosphate <=> Sedoheptulose 7-phosphate + D-Glyceraldehyde 3-phosphate. Reaction R08575 (fsa), as in step 2 of reaction sequence 1.
10) From the product of step 8: Sedoheptulose 1,7-bisphosphate <=> Sedoheptulose 7-phosphate. Sedoheptulose 1,7-bisphosphate + H2O <=> Sedoheptulose 7-phosphate + Orthophosphate (R01845, EC 3.1.3.11, 3.1.3.37). Catalysed by fructose-1,6-bisphosphatase II / sedoheptulose-1,7-bisphosphatase: glpX.
11) Sedoheptulose 7-phosphate + D-Glyceraldehyde 3-phosphate <=> D-Ribose 5-phosphate + D-Xylulose 5-phosphate. Reaction R01641 (tkt), as in step 3 of reaction sequence 1.
12) D-Ribose 5-phosphate <=> D-Ribulose 5-phosphate. Reaction R01056 (rpiB), as in step 5 of reaction sequence 1.
13) From the product of step 11: D-Xylulose 5-phosphate <=> D-Ribulose 5-phosphate. Reaction R01529.
14) D-Ribulose 5-phosphate <=> D-Ribulose 1,5-bisphosphate. Reaction R01523.

[Reaction sequence 7 (genes listed for only part of it)]
1) 3,4-Dihydroxyphenylacetate <=> 2-Hydroxy-5-carboxymethylmuconate semialdehyde. Reaction R03303.
2) 2-Hydroxy-5-carboxymethylmuconate semialdehyde <=> 5-Carboxymethyl-2-hydroxymuconate. 2-Hydroxy-5-carboxymethylmuconate semialdehyde + NAD+ + H2O <=> 5-Carboxymethyl-2-hydroxymuconate + NADH + H+ (R04418, EC 1.1.1.312, 1.2.1.60). Catalysed by 5-carboxymethyl-2-hydroxymuconic-semialdehyde dehydrogenase: hpaE (GL174_14865); 2-hydroxy-4-carboxymuconate semialdehyde hemiacetal dehydrogenase: GL174_18740.
3) 5-Carboxymethyl-2-hydroxymuconate <=> 5-Carboxy-2-oxohept-3-enedioate. Reaction R04379.
4) 5-Carboxy-2-oxohept-3-enedioate <=> 2-Hydroxyhepta-2,4-dienedioate. 5-Carboxy-2-oxohept-3-enedioate <=> 2-Hydroxyhepta-2,4-dienedioate + CO2 (R04380, EC 4.1.1.68). Catalysed by 5-oxopent-3-ene-1,2,5-tricarboxylate decarboxylase / 2-hydroxyhepta-2,4-diene-1,7-dioate isomerase: GL174_14850.
5) 2-Hydroxyhepta-2,4-dienedioate <=> 2-Oxohept-3-enedioate. 2-Oxohept-3-enedioate <=> 2-Hydroxyhepta-2,4-dienedioate (R04134, EC 5.3.3.-). Catalysed by 5-oxopent-3-ene-1,2,5-tricarboxylate decarboxylase / 2-hydroxyhepta-2,4-diene-1,7-dioate isomerase: GL174_14850.

[Further reactions]
- Acetyl-CoA <=> Malonyl-CoA. ATP + Acetyl-CoA + HCO3- <=> ADP + Orthophosphate + Malonyl-CoA (R00742, EC 6.4.1.2). Catalysed by acetyl-CoA carboxylase, biotin carboxylase subunit: accC (GL174_00155); acetyl-CoA carboxylase carboxyl transferase subunit alpha: GL174_07200; acetyl-CoA carboxylase biotin carboxyl carrier protein: accB (GL174_00160).
- Propanoyl-CoA <=> (S)-Methylmalonyl-CoA. ATP + Propanoyl-CoA + HCO3- <=> ADP + Orthophosphate + (S)-Methylmalonyl-CoA (R01859, EC 6.4.1.3). Catalysed by propionyl-CoA carboxylase beta subunit: GL174_04785.
- (R)-Methylmalonyl-CoA <=> Succinyl-CoA (R00833, EC 5.4.99.2). Catalysed by methylmalonyl-CoA mutase: scpA (GL174_04800).
- Succinate <=> Fumarate. Quinone + Succinate <=> Hydroquinone + Fumarate (R02164, EC 1.3.5.1). Catalysed by succinate dehydrogenase iron-sulfur subunit: sdhB (GL174_07380); succinate dehydrogenase cytochrome b subunit: sdhC (GL174_00695); succinate dehydrogenase membrane anchor subunit: sdhD (GL174_00700).
- Fumarate <=> (S)-Malate. (S)-Malate <=> Fumarate + H2O (R01082, EC 4.2.1.2). Catalysed by fumarate hydratase, class I: GL174_11060; fumarate hydratase, class II: fumC (GL174_13625).
- (S)-3-Hydroxybutanoyl-CoA <=> Acetoacetyl-CoA. (S)-3-Hydroxybutanoyl-CoA + NAD+ <=> Acetoacetyl-CoA + NADH + H+ (R01975, EC 1.1.1.35). Catalysed by 3-hydroxyacyl-CoA dehydrogenase: GL174_15530.
- Acetoacetyl-CoA <=> Acetyl-CoA. 2 Acetyl-CoA <=> CoA + Acetoacetyl-CoA (R00238, EC 2.3.1.9). Catalysed by acetyl-CoA C-acetyltransferase: GL174_06330, GL174_14715.
- 4-Hydroxy-2-oxopentanoate <=> Pyruvate + Acetaldehyde. Acetaldehyde + Pyruvate <=> 4-Hydroxy-2-oxopentanoate (R00750, EC 4.1.3.39). Catalysed by 4-hydroxy 2-oxovalerate aldolase: dmpG (GL174_15780).
- Oxaloacetate <=> (S)-Malate. (S)-Malate + NAD+ <=> Oxaloacetate + NADH + H+ (R00342, EC 1.1.1.37). Catalysed by malate dehydrogenase: mdh (GL174_07365).
- Succinate <=> Succinyl-CoA. ATP + Succinate + CoA <=> ADP + Orthophosphate + Succinyl-CoA (R00405, EC 6.2.1.5). Catalysed by succinyl-CoA synthetase alpha subunit: sucD (GL174_07360); succinyl-CoA synthetase beta subunit: sucC (GL174_02680).
- Isocitrate <=> cis-Aconitate. Isocitrate <=> cis-Aconitate + H2O (R01900, EC 4.2.1.3). Catalysed by aconitate hydratase A / 2-methylisocitrate dehydratase: acnA (GL174_06815).
- cis-Aconitate <=> Citrate. Citrate <=> cis-Aconitate + H2O (R01325, EC 4.2.1.3). Catalysed by aconitate hydratase A / 2-methylisocitrate dehydratase: acnA.
- 2-Oxoglutarate <=> L-Glutamate. L-Glutamate + NADP+ + H2O <=> 2-Oxoglutarate + Ammonia + NADPH + H+ (R00248, EC 1.4.1.13). Catalysed by glutamate synthase (NADPH) large chain: gltB (GL174_13110); glutamate synthase (NADPH) small chain: GL174_13115.
- Delta1-Piperideine-2-carboxylate <=> L-Pipecolate. L-Pipecolate + NADP+ <=> Delta1-Piperideine-2-carboxylate + NADPH + H+ (R02203, EC 1.5.1.21). Catalysed by delta1-piperideine-2-carboxylate reductase: GL174_18145.
- beta-D-Glucose 6-phosphate <=> D-Glucono-1,5-lactone 6-phosphate. beta-D-Glucose 6-phosphate + NAD+ <=> D-Glucono-1,5-lactone 6-phosphate + NADH + H+ (R10907, EC 1.1.1.363). Catalysed by glucose-6-phosphate 1-dehydrogenase: zwf.
- trans-Cinnamate <=> cis-3-(3-Carboxyethenyl)-3,5-cyclohexadiene-1,2-diol. trans-Cinnamate + Oxygen + NADH + H+ <=> cis-3-(3-Carboxyethenyl)-3,5-cyclohexadiene-1,2-diol + NAD+ (R06783, EC 1.14.12.19). Catalysed by 3-phenylpropionate/trans-cinnamate dioxygenase ferredoxin reductase component: GL174_21615.
- 4-Methylbenzyl alcohol <=> p-Tolualdehyde. 4-Methylbenzyl alcohol + NAD+ <=> p-Tolualdehyde + NADH + H+ (R05282, EC 1.1.1.90). Catalysed by aryl-alcohol dehydrogenase: GL174_19415.
- 2-Methylbenzyl alcohol <=> 2-Methylbenzaldehyde. 2-Methylbenzyl alcohol + NAD+ <=> 2-Methylbenzaldehyde + NADH + H+ (R05348, EC 1.1.1.90). Catalysed by aryl-alcohol dehydrogenase: GL174_19415.
- 3-Methylbenzyl alcohol <=> 3-Methylbenzaldehyde. 3-Methylbenzyl alcohol + NAD+ <=> 3-Methylbenzaldehyde + NADH + H+ (R05347, EC 1.1.1.90). Catalysed by aryl-alcohol dehydrogenase: GL174_19415.
- 3-Oxoadipyl-CoA <=> Succinyl-CoA. Succinyl-CoA + Acetyl-CoA <=> CoA + 3-Oxoadipyl-CoA (R00829, EC 2.3.1.174). Catalysed by 3-oxoadipyl-CoA thiolase: pcaF (GL174_01100), pcaF (GL174_03590).
- cis-2,3-Dihydro-2,3-dihydroxybiphenyl <=> Biphenyl-2,3-diol. cis-2,3-Dihydro-2,3-dihydroxybiphenyl + NAD+ <=> Biphenyl-2,3-diol + NADH + H+ (R05239, EC 1.3.1.56). Catalysed by cis-2,3-dihydrobiphenyl-2,3-diol dehydrogenase: hcaB (GL174_19460).
- cis-2,3-Dihydro-2,3-dihydroxy-4'-chlorobiphenyl <=> 2,3-Dihydroxy-4'-chlorobiphenyl. cis-2,3-Dihydro-2,3-dihydroxy-4'-chlorobiphenyl + NAD+ <=> 2,3-Dihydroxy-4'-chlorobiphenyl + NADH + H+ (R05241, EC 1.3.1.56). Catalysed by cis-2,3-dihydrobiphenyl-2,3-diol dehydrogenase: hcaB.
- Benzoate <=> (1R,6S)-1,6-Dihydroxycyclohexa-2,4-diene-1-carboxylate. Benzoate + NADH + H+ + Oxygen <=> (1R,6S)-1,6-Dihydroxycyclohexa-2,4-diene-1-carboxylate + NAD+ (R05621, EC 1.14.12.10). Catalysed by benzoate/toluate 1,2-dioxygenase subunit beta: benB (GL174_03560).
- Toluate <=> cis-1,2-Dihydroxy-4-methylcyclohexa-3,5-diene-1-carboxylate. Toluate + Oxygen + NADH + H+ <=> cis-1,2-Dihydroxy-4-methylcyclohexa-3,5-diene-1-carboxylate + NAD+ (R05290, EC 1.14.12.-). Catalysed by benzoate/toluate 1,2-dioxygenase subunit beta: benB.
- o-Toluate <=> 1,2-Dihydroxy-6-methylcyclohexa-3,5-dienecarboxylate. o-Toluate + Oxygen + NADH + H+ <=> 1,2-Dihydroxy-6-methylcyclohexa-3,5-dienecarboxylate + NAD+ (R05428, EC 1.14.12.-). Catalysed by benzoate/toluate 1,2-dioxygenase subunit beta: benB.
- m-Methylbenzoate <=> 1,6-Dihydroxy-5-methylcyclohexa-2,4-dienecarboxylate. m-Methylbenzoate + NADH + Oxygen + H+ <=> 1,6-Dihydroxy-5-methylcyclohexa-2,4-dienecarboxylate + NAD+ (R05665, EC 1.14.12.-). Catalysed by benzoate/toluate 1,2-dioxygenase subunit beta: benB.
- Acetate <=> Acetyl-CoA. ATP + Acetate + CoA <=> AMP + Diphosphate + Acetyl-CoA (R00235, EC 6.2.1.1). Catalysed by acetyl-CoA synthetase: acs (GL174_13030).
- (2R)-3-Sulfolactate <=> 3-Sulfopyruvate. (2R)-3-Sulfolactate + NAD+ <=> 3-Sulfopyruvate + NADH + H+ (R07136, EC 1.1.1.37). Catalysed by malate dehydrogenase: mdh.
- D-Galacturonate <=> D-Tagaturonate (R01983, EC 5.3.1.12). Catalysed by glucuronate isomerase: uxaC (GL174_03490).
- 3-Oxopropanoate <=> Acetyl-CoA. 3-Oxopropanoate + CoA + NAD+ <=> Acetyl-CoA + CO2 + NADH + H+ (R00705, EC 1.2.1.18, 1.2.1.27). Catalysed by malonate-semialdehyde dehydrogenase (acetylating) / methylmalonate-semialdehyde dehydrogenase: mmsA (GL174_18690).
- 3-Oxopropanoate <=> Acetyl-CoA. 3-Oxopropanoate + CoA + NADP+ <=> Acetyl-CoA + CO2 + NADPH + H+ (R00706, EC 1.2.1.18). Catalysed by malonate-semialdehyde dehydrogenase (acetylating) / methylmalonate-semialdehyde dehydrogenase: mmsA.
- (S)-Malate <=> Pyruvate + CO2. (S)-Malate + NADP+ <=> Pyruvate + CO2 + NADPH + H+ (R00216, EC 1.1.1.40). Catalysed by malate dehydrogenase (oxaloacetate-decarboxylating)(NADP+): GL174_11865.
- Benzyl alcohol <=> Benzaldehyde. Benzyl alcohol + NAD+ <=> Benzaldehyde + NADH + H+ (R01763, EC 1.1.1.90). Catalysed by aryl-alcohol dehydrogenase: GL174_19415.
- (Z)-But-2-ene-1,2,3-tricarboxylate <=> (2S,3R)-3-Hydroxybutane-1,2,3-tricarboxylate. (2S,3R)-3-Hydroxybutane-1,2,3-tricarboxylate <=> (Z)-But-2-ene-1,2,3-tricarboxylate + H2O (R04425, EC 4.2.1.99). Catalysed by aconitate hydratase A / 2-methylisocitrate dehydratase: acnA.
- Nitric oxide <=> Nitrous oxide. 2 Nitric oxide + 2 Ferrocytochrome c + 2 H+ <=> Nitrous oxide + 2 Ferricytochrome c + H2O (R00294, EC 1.7.2.5). Catalysed by nitric oxide reductase subunit B: GL174_21085.
- Acetaldehyde <=> Acetate. Acetaldehyde + NAD+ + H2O <=> Acetate + NADH + H+ (R00710, EC 1.2.1.3). Catalysed by aldehyde dehydrogenase (NAD+): GL174_18265.
- Fumarate + Acetoacetate <=> 4-Fumarylacetoacetate. Acetoacetate + Fumarate <=> 4-Fumarylacetoacetate + H2O (R01364, EC 3.7.1.2). Catalysed by fumarylacetoacetase: fahA (GL174_15955).
- (S)-Malate <=> Glyoxylate. (S)-Malate + CoA <=> Acetyl-CoA + H2O + Glyoxylate (R00472, EC 2.3.3.9). Catalysed by malate synthase: GL174_17155.
- Pyruvate <=> Phosphoenolpyruvate. ATP + Pyruvate <=> ADP + Phosphoenolpyruvate (R00200, EC 2.7.1.40). Catalysed by pyruvate kinase: pyk (GL174_00645).
- Pyruvate <=> Acetyl-CoA. Pyruvate + CoA + NAD+ <=> Acetyl-CoA + CO2 + NADH + H+ (R00209, EC 1.2.1.104). Catalysed by pyruvate dehydrogenase E1 component subunit alpha: pdhA (GL174_17510), pdhA (GL174_21365); pyruvate dehydrogenase E1 component subunit beta: GL174_17505; dihydrolipoyl dehydrogenase: lpdA (GL174_04315), lpdA (GL174_21380).
- 3-Methyl-cis,cis-hexadienedioate <=> 3-Methylmuconolactone (R09229, EC 5.5.1.1). Catalysed by muconate cycloisomerase: GL174_03540.
- L-Glutamate <=> L-Glutamine. 2 L-Glutamate + NADP+ <=> L-Glutamine + 2-Oxoglutarate + NADPH + H+ (R00114, EC 1.4.1.13). Catalysed by glutamate synthase (NADPH) large chain: gltB; glutamate synthase (NADPH) small chain: GL174_13115.
- L-Glutamate <=> 2-Oxoglutarate. L-Glutamate + NAD+ + H2O <=> 2-Oxoglutarate + Ammonia + NADH + H+ (R00243, EC 1.4.1.2). Catalysed by glutamate dehydrogenase: GL174_00905.
- 2-Oxoglutarate <=> Succinyl-CoA. 2-Oxoglutarate + CoA + NAD+ <=> Succinyl-CoA + CO2 + NADH + H+ (R08549, EC 1.2.1.105). Catalysed by 2-oxoglutarate dehydrogenase E1 component: GL174_07355; dihydrolipoyl dehydrogenase: lpdA; 2-oxoglutarate dehydrogenase E2 component (dihydrolipoamide succinyltransferase): odhB (GL174_07350).
- 5-Aminolevulinate <=> Porphobilinogen. 2 5-Aminolevulinate <=> Porphobilinogen + 2 H2O (R00036, EC 4.2.1.24). Catalysed by porphobilinogen synthase: hemB (GL174_06425).
- Porphobilinogen <=> Hydroxymethylbilane. 4 Porphobilinogen + H2O <=> Hydroxymethylbilane + 4 Ammonia (R00084, EC 2.5.1.61). Catalysed by hydroxymethylbilane synthase: hemC (GL174_11400).
- Uroporphyrinogen III <=> Precorrin 2. 2 S-Adenosyl-L-methionine + Uroporphyrinogen III <=> 2 S-Adenosyl-L-homocysteine + Precorrin 2 (R03194, EC 2.1.1.107). Catalysed by uroporphyrin-III C-methyltransferase: cobA (GL174_08505).
- D-Ribose 5-phosphate <=> 5-Phospho-alpha-D-ribose 1-diphosphate. ATP + D-Ribose 5-phosphate <=> AMP + 5-Phospho-alpha-D-ribose 1-diphosphate (R01049, EC 2.7.6.1). Catalysed by ribose-phosphate pyrophosphokinase: prs (GL174_11435).
- 2-Phospho-D-glycerate <=> 3-Phospho-D-glycerate (R01518, EC 5.4.2.11). Catalysed by 2,3-bisphosphoglycerate-dependent phosphoglycerate mutase: gpmA (GL174_06710).
- Toluate <=> cis-1,2-Dihydroxy-4-methylcyclohexa-3,5-diene-1-carboxylate. Toluate + Oxygen + NADPH + H+ <=> cis-1,2-Dihydroxy-4-methylcyclohexa-3,5-diene-1-carboxylate + NADP+ (R05291, EC 1.14.12.-). Catalysed by benzoate/toluate 1,2-dioxygenase subunit beta: benB.
- Homogentisate <=> 4-Maleylacetoacetate. Homogentisate + Oxygen <=> 4-Maleylacetoacetate (R02519, EC 1.13.11.5). Catalysed by homogentisate 1,2-dioxygenase: GL174_15950.
- 4-Maleylacetoacetate <=> 4-Fumarylacetoacetate (R03181, EC 5.2.1.2). Catalysed by maleylacetoacetate isomerase: maiA (GL174_15960).
- 3,4-Dihydroxybenzoate <=> 3-Carboxy-cis,cis-muconate. 3,4-Dihydroxybenzoate + Oxygen <=> 3-Carboxy-cis,cis-muconate (R01631, EC 1.13.11.3). Catalysed by protocatechuate 3,4-dioxygenase, alpha subunit: pcaG (GL174_01190); protocatechuate 3,4-dioxygenase, beta subunit: pcaH (GL174_01185).
- 3,4-Dihydroxybenzoate <=> 4-Carboxy-2-hydroxymuconate semialdehyde. 3,4-Dihydroxybenzoate + Oxygen <=> 4-Carboxy-2-hydroxymuconate semialdehyde (R01632, EC 1.13.11.8). Catalysed by protocatechuate 4,5-dioxygenase, alpha chain: ligA (GL174_18730), ligA (GL174_21705).
- 4-Hydroxybenzoate <=> 3,4-Dihydroxybenzoate. 4-Hydroxybenzoate + Oxygen + NADPH + H+ <=> 3,4-Dihydroxybenzoate + NADP+ + H2O (R01298, EC 1.14.13.2). Catalysed by p-hydroxybenzoate 3-monooxygenase: pobA (GL174_18780).
- Benzoate <=> (1R,6S)-1,6-Dihydroxycyclohexa-2,4-diene-1-carboxylate. Benzoate + NADPH + H+ + Oxygen <=> (1R,6S)-1,6-Dihydroxycyclohexa-2,4-diene-1-carboxylate + NADP+ (R05622, EC 1.14.12.10). Catalysed by benzoate/toluate 1,2-dioxygenase subunit beta: benB.
- Methylamine <=> Formaldehyde. Methylamine + H2O + 2 Amicyanin <=> Formaldehyde + Ammonia + 2 Reduced amicyanin + 2 H+ (R00606, EC 1.4.9.1). Catalysed by quinohemoprotein amine dehydrogenase: peaA (GL174_07495).
- S-Formylglutathione <=> Formate. S-Formylglutathione + H2O <=> Formate + Glutathione (R00527, EC 3.1.2.12). Catalysed by S-formylglutathione hydrolase: fghA (GL174_17805).
- 2-Hydroxy-5-carboxymethylmuconate semialdehyde <=> 5-Carboxymethyl-2-hydroxymuconate. 2-Hydroxy-5-carboxymethylmuconate semialdehyde + NADP+ + H2O <=> 5-Carboxymethyl-2-hydroxymuconate + NADPH + H+ (R04419, EC 1.1.1.312). Catalysed by 2-hydroxy-4-carboxymuconate semialdehyde hemiacetal dehydrogenase: GL174_18740.
- 2-Oxohept-3-enedioate <=> 2,4-Dihydroxyhept-2-enedioate. 2-Oxohept-3-enedioate + H2O <=> 2,4-Dihydroxyhept-2-enedioate (R04132, EC 4.2.1.-). Catalysed by 2-oxo-hept-3-ene-1,7-dioate hydratase: hpaH (GL174_14835).
- 3-Hydroxypimeloyl-CoA <=> 3-Oxopimeloyl-CoA. 3-Hydroxypimeloyl-CoA + NAD+ <=> 3-Oxopimeloyl-CoA + NADH + H+ (R05305, EC 1.1.1.35). Catalysed by 3-hydroxyacyl-CoA dehydrogenase: GL174_15530.
- Xanthine <=> Urate. Xanthine + NAD+ + H2O <=> Urate + NADH + H+ (R02103, EC 1.17.1.4). Catalysed by xanthine dehydrogenase YagT iron-sulfur-binding subunit: paoA (GL174_12485).
- 5-Hydroxyisourate <=> 5-Hydroxy-2-oxo-4-ureido-2,5-dihydro-1H-imidazole-5-carboxylate. 5-Hydroxyisourate + H2O <=> 5-Hydroxy-2-oxo-4-ureido-2,5-dihydro-1H-imidazole-5-carboxylate (R06601, EC 3.5.2.17). Catalysed by 5-hydroxyisourate hydrolase: uraH (GL174_09560).
- (S)-Allantoin <=> Allantoate. (S)-Allantoin + H2O <=> Allantoate (R02425, EC 3.5.2.5). Catalysed by allantoinase: puuE (GL174_09540).
- Ammonia <=> L-Glutamine. ATP + L-Glutamate + Ammonia <=> ADP + Orthophosphate + L-Glutamine (R00253, EC 6.3.1.2). Catalysed by glutamine synthetase: glnA (GL174_04555).
- O-Succinyl-L-homoserine + Hydrogen sulfide <=> L-Homocysteine + Succinate (R01288, EC 2.5.1.-). Catalysed by O-succinylhomoserine sulfhydrylase: GL174_16515.
- Thiosulfate <=> Sulfite. Thiosulfate + Cyanide ion <=> Sulfite + Thiocyanate (R01931, EC 2.8.1.1). Catalysed by thiosulfate/3-mercaptopyruvate sulfurtransferase: sseA (GL174_13670).
- Parapyruvate <=> Pyruvate. Parapyruvate <=> 2 Pyruvate (R00008, EC 4.1.3.17). Catalysed by 4-hydroxy-4-methyl-2-oxoglutarate aldolase: ligK (GL174_18710), ligK (GL174_21730).
- 4-Carboxy-4-hydroxy-2-oxoadipate <=> Pyruvate + Oxaloacetate. 4-Carboxy-4-hydroxy-2-oxoadipate <=> Oxaloacetate + Pyruvate (R00350, EC 4.1.3.17). Catalysed by 4-hydroxy-4-methyl-2-oxoglutarate aldolase: ligK.
- O-Phospho-L-serine <=> L-Serine. O-Phospho-L-serine + H2O <=> L-Serine + Orthophosphate (R00582, EC 3.1.3.3). Catalysed by phosphoserine phosphatase: serB (GL174_16435).
- alpha-D-Glucose <=> beta-D-Glucose (R01602, EC 5.1.3.3). Catalysed by aldose 1-epimerase: GL174_03420, GL174_08980.
- beta-D-Glucose <=> beta-D-Glucose 6-phosphate. ATP + beta-D-Glucose <=> ADP + beta-D-Glucose 6-phosphate (R01600, EC 2.7.1.2). Catalysed by glucokinase: glk (GL174_06400).
- alpha-D-Glucose <=> alpha-D-Glucose 6-phosphate. ATP + alpha-D-Glucose <=> ADP + alpha-D-Glucose 6-phosphate (R01786, EC 2.7.1.2). Catalysed by glucokinase: glk.
- D-Glucuronate <=> D-Fructuronate (R01482, EC 5.3.1.12). Catalysed by glucuronate isomerase: uxaC.
- Pyridoxamine <=> Pyridoxal. Pyridoxamine + H2O + Oxygen <=> Pyridoxal + Ammonia + Hydrogen peroxide (R01710, EC 1.4.3.5). Catalysed by pyridoxamine 5'-phosphate oxidase: pdxH (GL174_09300).
- Pyridoxine <=> Pyridoxal. Pyridoxine + Oxygen <=> Pyridoxal + Hydrogen peroxide (R01711, EC 1.4.3.5). Catalysed by pyridoxamine 5'-phosphate oxidase: pdxH.
- L-Homoserine <=> O-Phospho-L-homoserine. ATP + L-Homoserine <=> ADP + O-Phospho-L-homoserine (R01771, EC 2.7.1.39). Catalysed by homoserine kinase type II: thrB (GL174_02060).
- L-Homoserine <=> L-Aspartate 4-semialdehyde. L-Homoserine + NAD+ <=> L-Aspartate 4-semialdehyde + NADH + H+ (R01773, EC 1.1.1.3). Catalysed by homoserine dehydrogenase: GL174_09865.
- L-Homoserine <=> L-Aspartate 4-semialdehyde. L-Homoserine + NADP+ <=> L-Aspartate 4-semialdehyde + NADPH + H+ (R01775, EC 1.1.1.3). Catalysed by homoserine dehydrogenase: GL174_09865.
- Androstenedione <=> Androsta-1,4-diene-3,17-dione. Androstenedione + Acceptor <=> Androsta-1,4-diene-3,17-dione + Reduced acceptor (R09884, EC 1.3.99.4). Catalysed by 3-oxosteroid 1-dehydrogenase: GL174_15310.
- L-Rhamnofuranose <=> L-Rhamnono-1,4-lactone. L-Rhamnofuranose + NAD+ <=> L-Rhamnono-1,4-lactone + NADH + H+ (R03942, EC 1.1.1.173). Catalysed by L-rhamnose 1-dehydrogenase: GL174_11605.
- L-Rhamnonate <=> 2-Dehydro-3-deoxy-L-rhamnonate. L-Rhamnonate <=> 2-Dehydro-3-deoxy-L-rhamnonate + H2O (R03774, EC 4.2.1.90). Catalysed by L-rhamnonate dehydratase: rhmD (GL174_11595).
- 2-Dehydro-3-deoxy-L-rhamnonate <=> 2,4-Diketo-3-deoxy-L-fuconate. 2-Dehydro-3-deoxy-L-rhamnonate + NAD+ <=> 2,4-Diketo-3-deoxy-L-fuconate + NADH + H+ (R11339, EC 1.1.1.401). Catalysed by 2-dehydro-3-deoxy-L-rhamnonate dehydrogenase (NAD+): GL174_11585.
- N-Succinyl-LL-2,6-diaminoheptanedioate <=> LL-2,6-Diaminoheptanedioate. N-Succinyl-LL-2,6-diaminoheptanedioate + H2O <=> Succinate + LL-2,6-Diaminoheptanedioate (R02734, EC 3.5.1.18). Catalysed by succinyl-diaminopimelate desuccinylase: dapE (GL174_00070).
- LL-2,6-Diaminoheptanedioate <=> meso-2,6-Diaminoheptanedioate (R02735, EC 5.1.1.7). Catalysed by diaminopimelate epimerase: GL174_00430.
- Vanillate <=> 5-Carboxyvanillic acid. 5-Carboxyvanillic acid <=> Vanillate + CO2 (R09278). Catalysed by 5-carboxyvanillate decarboxylase: GL174_19290.
- Vanillate <=> 3,4-Dihydroxybenzoate. Vanillate + Tetrahydrofolate <=> 3,4-Dihydroxybenzoate + 5-Methyltetrahydrofolate (R10136, EC 2.1.1.341). Catalysed by vanillate/3-O-methylgallate O-demethylase: GL174_14870.
- D-Fructose <=> D-Fructose 1-phosphate. Protein N(pi)-phospho-L-histidine + D-Fructose <=> Protein histidine + D-Fructose 1-phosphate (R03232, EC 2.7.1.202). Catalysed by fructose PTS system EIIBC or EIIC component: GL174_12530.
- 2-Carboxy-2,5-dihydro-5-oxofuran-2-acetate <=> 2-Oxo-2,3-dihydrofuran-5-acetate. 2-Carboxy-2,5-dihydro-5-oxofuran-2-acetate <=> 2-Oxo-2,3-dihydrofuran-5-acetate + CO2 (R03470, EC 4.1.1.44). Catalysed by 3-oxoadipate enol-lactonase / 4-carboxymuconolactone decarboxylase: pcaD.
- D-Allose 6-phosphate <=> D-Allulose 6-phosphate (R09030, EC 5.3.1.6). Catalysed by ribose 5-phosphate isomerase B: rpiB.
- 3-Chloro-cis,cis-muconate <=> Protoanemonin. 3-Chloro-cis,cis-muconate <=> Protoanemonin + Hydrochloric acid + CO2 (R05390, EC 5.5.1.1). Catalysed by muconate cycloisomerase: GL174_03540.
- Protoanemonin <=> cis-Acetylacrylate. Protoanemonin + H2O <=> cis-Acetylacrylate (R05510, EC 3.1.1.45). Catalysed by carboxymethylenebutenolidase: GL174_01535, GL174_12125, GL174_18325.
- 2-Hydroxy-2-hydropyrone-4,6-dicarboxylate <=> 2-Pyrone-4,6-dicarboxylate. 2-Hydroxy-2-hydropyrone-4,6-dicarboxylate + NAD+ <=> 2-Pyrone-4,6-dicarboxylate + NADH + H+ (R04278, EC 1.1.1.312). Catalysed by 2-hydroxy-4-carboxymuconate semialdehyde hemiacetal dehydrogenase: GL174_18740.
- 2-Hydroxy-2-hydropyrone-4,6-dicarboxylate <=> 2-Pyrone-4,6-dicarboxylate. 2-Hydroxy-2-hydropyrone-4,6-dicarboxylate + NADP+ <=> 2-Pyrone-4,6-dicarboxylate + NADPH + H+ (R04279, EC 1.1.1.312). Catalysed by 2-hydroxy-4-carboxymuconate semialdehyde hemiacetal dehydrogenase: GL174_18740.
- 2,3,4,5-Tetrahydrodipicolinate <=> N-Succinyl-2-L-amino-6-oxoheptanedioate. Succinyl-CoA + 2,3,4,5-Tetrahydrodipicolinate + H2O <=> CoA + N-Succinyl-2-L-amino-6-oxoheptanedioate (R04365, EC 2.3.1.117). Catalysed by 2,3,4,5-tetrahydropyridine-2,6-dicarboxylate N-succinyltransferase: dapD (GL174_09370).
- (1E,3E)-4-Hydroxybuta-1,3-diene-1,2,4-tricarboxylate <=> (1E)-4-Oxobut-1-ene-1,2,4-tricarboxylate. (1E)-4-Oxobut-1-ene-1,2,4-tricarboxylate <=> (1E,3E)-4-Hydroxybuta-1,3-diene-1,2,4-tricarboxylate (R07839, EC 5.3.2.8). Catalysed by 4-oxalomesaconate tautomerase: GL174_18705.
- cis-4-Carboxymethylenebut-2-en-4-olide <=> 2-Maleylacetate. cis-4-Carboxymethylenebut-2-en-4-olide + H2O <=> 2-Maleylacetate (R03893, EC 3.1.1.45). Catalysed by carboxymethylenebutenolidase: GL174_01535, GL174_12125, GL174_18325.
- Chloroacetaldehyde <=> Chloroacetic acid. Chloroacetaldehyde + NAD+ + H2O <=> Chloroacetic acid + NADH + H+ (R05286, EC 1.2.1.3). Catalysed by aldehyde dehydrogenase (NAD+): GL174_18265.
- Chloroacetic acid <=> Glycolate. Chloroacetic acid + H2O <=> Glycolate + Hydrochloric acid (R05287, EC 3.8.1.2). Catalysed by 2-haloacid dehalogenase: GL174_01210.
- 4-Methylmuconolactone <=> 3-Methyl-cis,cis-hexadienedioate (R05300, EC 5.5.1.1). Catalysed by muconate cycloisomerase: GL174_03540.
- trans-3-Chloroallyl aldehyde <=> trans-3-Chloroacrylic acid. trans-3-Chloroallyl aldehyde + H2O <=> trans-3-Chloroacrylic acid + 2 H+ (R05237, EC 1.2.1.3). Catalysed by aldehyde dehydrogenase (NAD+): GL174_18265.
- cis-3-Chloroallyl aldehyde <=> cis-3-Chloroacrylic acid. cis-3-Chloroallyl aldehyde + H2O <=> cis-3-Chloroacrylic acid + 2 H+ (R05238, EC 1.2.1.3). Catalysed by aldehyde dehydrogenase (NAD+): GL174_18265.
- Phenylacetaldehyde <=> Phenylacetic acid. Phenylacetaldehyde + NAD+ + H2O <=> Phenylacetic acid + NADH + H+ (R02536, EC 1.2.1.39). Catalysed by phenylacetaldehyde dehydrogenase: GL174_14815.
- Phenylpropanoate <=> cis-3-(Carboxy-ethyl)-3,5-cyclo-hexadiene-1,2-diol. Phenylpropanoate + Oxygen + NADH + H+ <=> cis-3-(Carboxy-ethyl)-3,5-cyclo-hexadiene-1,2-diol + NAD+ (R06782, EC 1.14.12.19). Catalysed by 3-phenylpropionate/trans-cinnamate dioxygenase ferredoxin reductase component: GL174_21615.
- cis-2-Chloro-4-carboxymethylenebut-2-en-1,4-olide <=> 2-Chloromaleylacetate. cis-2-Chloro-4-carboxymethylenebut-2-en-1,4-olide + H2O <=> 2-Chloromaleylacetate (R05511, EC 3.1.1.45). Catalysed by carboxymethylenebutenolidase: GL174_01535, GL174_12125, GL174_18325.
- trans-4-Carboxymethylenebut-2-en-4-olide <=> 2-Maleylacetate. trans-4-Carboxymethylenebut-2-en-4-olide + H2O <=> 2-Maleylacetate (R06838, EC 3.1.1.45). Catalysed by carboxymethylenebutenolidase: GL174_01535, GL174_12125, GL174_18325.
- D-Mannonate <=> 2-Dehydro-3-deoxy-D-gluconate. D-Mannonate <=> 2-Dehydro-3-deoxy-D-gluconate + H2O (R05606, EC 4.2.1.8). Catalysed by mannonate dehydratase: GL174_03480.
- 1-Hydroxy-2-naphthoate <=> (3Z)-4-(2-Carboxyphenyl)-2-oxobut-3-enoate. 1-Hydroxy-2-naphthoate + Oxygen <=> (3Z)-4-(2-Carboxyphenyl)-2-oxobut-3-enoate (R07657, EC 1.13.11.38). Catalysed by 1-hydroxy-2-naphthoate dioxygenase: GL174_15015.
- 2,5-Dichloro-carboxymethylenebut-2-en-4-olide <=> 2,5-Dichloro-4-oxohex-2-enedioate. 2,5-Dichloro-carboxymethylenebut-2-en-4-olide + H2O <=> 2,5-Dichloro-4-oxohex-2-enedioate (R06835, EC 3.1.1.45). Catalysed by carboxymethylenebutenolidase: GL174_01535, GL174_12125, GL174_18325.
- Phenylacetonitrile <=> Phenylacetic acid. Phenylacetonitrile + 2 H2O <=> Phenylacetic acid + Ammonia (R07855, EC 3.5.5.1). Catalysed by nitrilase: GL174_01575.
- Benzonitrile <=> Benzoate. Benzonitrile + 2 H2O <=> Benzoate + Ammonia (R05591, EC 3.5.5.1). Catalysed by nitrilase: GL174_01575.
- 2-Fluorobenzoate <=> 2-Fluorocyclohexadiene-cis,cis-1,2-diol-1-carboxylate. 2-Fluorobenzoate + NADH + H+ + Oxygen <=> 2-Fluorocyclohexadiene-cis,cis-1,2-diol-1-carboxylate + NAD+ (R08100, EC 1.14.12.10). Catalysed by benzoate/toluate 1,2-dioxygenase subunit beta: benB.
- 2-Fluorobenzoate <=> 6-Fluorocyclohexadiene-cis,cis-1,2-diol-1-carboxylate. 2-Fluorobenzoate + NADH + H+ + Oxygen <=> 6-Fluorocyclohexadiene-cis,cis-1,2-diol-1-carboxylate + NAD+ (R08101, EC 1.14.12.10). Catalysed by benzoate/toluate 1,2-dioxygenase subunit beta: benB.
- 5-Fluoromuconolactone <=> 2-Maleylacetate. 5-Fluoromuconolactone + H2O <=> 2-Maleylacetate + Hydrofluoric acid (R08120, EC 3.1.1.45). Catalysed by carboxymethylenebutenolidase: GL174_01535, GL174_12125, GL174_18325.
- 3-Fluoro-cis,cis-muconate <=> 4-Fluoromuconolactone (R08116, EC 5.5.1.1). Catalysed by muconate cycloisomerase: GL174_03540.
- 4-Fluoromuconolactone <=> 2-Maleylacetate. 4-Fluoromuconolactone + H2O <=> 2-Maleylacetate + Hydrofluoric acid (R08121, EC 3.1.1.45). Catalysed by carboxymethylenebutenolidase: GL174_01535, GL174_12125, GL174_18325.
- 3-Fluorobenzoate <=> 3-Fluorocyclohexadiene-cis,cis-1,2-diol-1-carboxylate. 3-Fluorobenzoate + NADH + Oxygen + H+ <=> 3-Fluorocyclohexadiene-cis,cis-1,2-diol-1-carboxylate + NAD+ (R08108, EC 1.14.12.10). Catalysed by benzoate/toluate 1,2-dioxygenase subunit beta: benB.
- 3-Fluorobenzoate <=> 5-Fluorocyclohexadiene-cis,cis-1,2-diol-1-carboxylate. 3-Fluorobenzoate + NADH + H+ + Oxygen <=> 5-Fluorocyclohexadiene-cis,cis-1,2-diol-1-carboxylate + NAD+ (R08109, EC 1.14.12.10). Catalysed by benzoate/toluate 1,2-dioxygenase subunit beta: benB.
- 4-Fluorobenzoate <=> 4-Fluorocyclohexadiene-cis,cis-1,2-diol-1-carboxylate. 4-Fluorobenzoate + NADH + H+ + Oxygen <=> 4-Fluorocyclohexadiene-cis,cis-1,2-diol-1-carboxylate + NAD+ (R08110, EC 1.14.12.10). Catalysed by benzoate/toluate 1,2-dioxygenase subunit beta: benB.
- L-Fucono-1,5-lactone <=> L-Fuconate. L-Fucono-1,5-lactone + H2O <=> L-Fuconate (R10689, EC 3.1.1.120). Catalysed by L-fucono-1,5-lactonase: GL174_14755.
- 2,3,5-Trichlorodienelactone <=> 2,3,5-Trichloromaleylacetate. 2,3,5-Trichlorodienelactone + H2O <=> 2,3,5-Trichloromaleylacetate (R09136, EC 3.1.1.45). Catalysed by carboxymethylenebutenolidase: GL174_01535, GL174_12125, GL174_18325.
- 3-Chloro-2-methyldienelactone <=> 3-Chloro-2-methylmaleylacetate. 3-Chloro-2-methyldienelactone + H2O <=> 3-Chloro-2-methylmaleylacetate (R09220, EC 3.1.1.45). Catalysed by carboxymethylenebutenolidase: GL174_01535, GL174_12125, GL174_18325.
- 2-Chloro-5-methyl-cis-dienelactone <=> 2-Chloro-5-methylmaleylacetate. 2-Chloro-5-methyl-cis-dienelactone + H2O <=> 2-Chloro-5-methylmaleylacetate (R09222, EC 3.1.1.45). Catalysed by carboxymethylenebutenolidase: GL174_01535, GL174_12125, GL174_18325.
- 3-O-Methylgallate <=> 2-Pyrone-4,6-dicarboxylate. 3-O-Methylgallate + Oxygen <=> 2-Pyrone-4,6-dicarboxylate + Methanol (R04280, EC 1.13.11.8). Catalysed by protocatechuate 4,5-dioxygenase, alpha chain: ligA.
- 3-O-Methylgallate <=> Gallate. 3-O-Methylgallate + Tetrahydrofolate <=> Gallate + 5-Methyltetrahydrofolate (R09271, EC 2.1.1.341). Catalysed by vanillate/3-O-methylgallate O-demethylase: GL174_14870.
- Gallate <=> (1E)-4-Oxobut-1-ene-1,2,4-tricarboxylate. Gallate + Oxygen <=> (1E)-4-Oxobut-1-ene-1,2,4-tricarboxylate (R09565, EC 1.13.11.8). Catalysed by protocatechuate 4,5-dioxygenase, alpha chain: ligA.
- 3-O-Methylgallate <=> 4-Carboxy-2-hydroxy-6-methoxy-6-oxohexa-2,4-dienoate. 3-O-Methylgallate + Oxygen <=> 4-Carboxy-2-hydroxy-6-methoxy-6-oxohexa-2,4-dienoate (R09272, EC 1.13.11.8). Catalysed by protocatechuate 4,5-dioxygenase, alpha chain: ligA.
- L-Rhamnose <=> L-Rhamnono-1,4-lactone. L-Rhamnose + NADP+ <=> L-Rhamnono-1,4-lactone + NADPH + H+ (R10788, EC 1.1.1.377, 1.1.1.378). Catalysed by L-rhamnose 1-dehydrogenase: GL174_11605.
- L-Rhamnose <=> L-Rhamnono-1,4-lactone. L-Rhamnose + NAD+ <=> L-Rhamnono-1,4-lactone + NADH + H+ (R10995, EC 1.1.1.378). Catalysed by L-rhamnose 1-dehydrogenase: GL174_11605.

[Other genes on the map]
- GL174_18390: p-hydroxycinnamoyl CoA hydratase/lyase [K18383; EC 4.1.2.61]
- GL174_15725: enoyl-CoA hydratase family protein [K28227; EC 4.1.-.-]
- GL174_15735: enoyl-CoA hydratase [K28232; EC 4.2.1.-]

The pathway described above: Microbial metabolism in diverse environments - Sphingobium sp. CAP-1
KEGG pathway spca01120
Class: Pathway map

[Modules complete in this genome]
- Pentose phosphate pathway, non-oxidative phase, fructose-6P => ribose-5P (M00007)
- Entner-Doudoroff pathway, glucose-6P => glyceraldehyde-3P + pyruvate (M00008)
- Assimilatory sulfate reduction, sulfate => H2S (M00176)
- Assimilatory nitrate reduction, nitrate => ammonia (M00531)
- Catechol ortho-cleavage, catechol => 3-oxoadipate (M00568)
- CAM (Crassulacean acid metabolism), light (M00169)
